One subsystem of AGORA2 Pseudomonas aeruginosa PA45, a genome-scale metabolic model of Pseudomonas aeruginosa PA45, version 2.01: 3 reactions and 6 genes.
Reactions are grouped by the subsystem they have in other AGORA2 strains.

1. GTP:alpha-D-glucose-1-phosphate guanylyltransferase
   D-Glucose 1-phosphate + GTP + H+ => GDP-glucose + Diphosphate  (cytoplasm)
   Genes: WP_003091155.1 or H734_RS11180

2. Glucose-1-Phosphate Thymidylyltransferase, EC 2.7.7.24
   dTTP + D-Glucose 1-phosphate + H+ => dTDP-glucose(2-) + Diphosphate  (cytoplasm)
   Genes: WP_003105518.1 or H734_RS24745
   MetaNetX MNXR69063

3. DTDPglucose 4, 6-Dehydratase, EC 4.2.1.46
   dTDP-glucose(2-) => dTDP-4-dehydro-6-deoxy-alpha-D-glucose(2-) + H2O  (cytoplasm)
   Genes: H734_RS24735 or WP_003096179.1
   MetaNetX MNXR5009

Genes: WP_003091155.1, H734_RS11180, WP_003105518.1, H734_RS24745, H734_RS24735, WP_003096179.1

Subsystem: Nucleotide sugar metabolism